gondoate biosynthesis (anaerobic) in an organism or community that the file does not name
Subsystem of SRR22360830_bin.16 (ParkinsonLab/Chicken_microbiome), a genome-scale metabolic model of an organism or community that the file does not name. It holds 12 reactions and 1 gene.

1. (3R)-3-Hydroxypalmitoyl-[acyl-carrier-protein]:NADP+ oxidoreductase, EC 1.1.1.100
   NADP + R-3-hydroxypalmitoyl-acyl-carrierprotein- ⇌ H+ + NADPH + 3-oxohexadecanoyl-acp  (cytosol)
   Genes: k141_39678_353_1099

2. (3R)-3-Hydroxyhexanoyl-[acyl-carrier-protein]:NADP+ oxidoreductase, EC 1.1.1.100
   NADP + D-3-Hydroxyhexanoyl-[acp] ⇌ H+ + NADPH + 3-Oxohexanoyl-[acp]  (cytosol)
   Genes: k141_39678_353_1099

3. (3R)-3-Hydroxydecanoyl-[acyl-carrier-protein]:NADP+ oxidoreductase, EC 1.1.1.100
   H+ + NADPH + 3-oxodecanoyl-acp → NADP + (R)-3-Hydroxydecanoyl-[acyl-carrier protein]  (cytosol)
   Genes: k141_39678_353_1099

4. (3R)-3-Hydroxybutanoyl-[acyl-carrier protein]:NADP+ oxidoreductase, EC 1.1.1.100
   NADP + (R)-3-Hydroxybutanoyl-[acyl-carrier protein] ⇌ H+ + NADPH + Acetoacetyl-ACP  (cytosol)
   Genes: k141_39678_353_1099

5. (3R)-3-Hydroxydodecanoyl-[acyl-carrier-protein]:NADP+ oxidoreductase, EC 1.1.1.100
   NADP + D-3-Hydroxydodecanoyl-[acp] ⇌ H+ + NADPH + 3-oxododecanoyl-acp  (cytosol)
   Genes: k141_39678_353_1099

6. (3R)-3-Hydroxyoctanoyl-[acyl-carrier-protein]:NADP+ oxidoreductase, EC 1.1.1.100
   NADP + (R)-3-Hydroxyoctanoyl-[acyl-carrier protein] ⇌ H+ + NADPH + 3-oxooctanoyl-acp  (cytosol)
   Genes: k141_39678_353_1099

7. (3R)-3-Hydroxytetradecanoyl-[acyl-carrier-protein]:NADP+ oxidoreductase, EC 1.1.1.100
   NADP + HMA ⇌ H+ + NADPH + 3-oxotetradecanoyl-acp  (cytosol)
   Genes: k141_39678_353_1099

8. 3-oxoacyl-[acyl-carrier-protein] reductase (n-C12:1), EC 1.1.1.100
   H+ + NADPH + 3-oxo-cis-dodec-5-enoyl-[acyl-carrier protein] ⇌ NADP + (R)-3-hydroxy-cis-dodec-5-enoyl-[acyl-carrier protein]  (cytosol)
   Genes: k141_39678_353_1099

9. 3-oxoacyl-[acyl-carrier-protein] reductase (n-C14:1), EC 1.1.1.100
   H+ + NADPH + 3-oxo-cis-myristol-7-eoyl-[acyl-carrier protein] ⇌ NADP + (R)-3-hydroxy-cis-myristol-7-eoyl-[acyl-carrier protein]  (cytosol)
   Genes: k141_39678_353_1099

10. 3-oxoacyl-[acyl-carrier-protein] reductase (n-C16:1), EC 1.1.1.100
   H+ + NADPH + 3-oxo-cis-palm-9-eoyl-[acyl-carrier protein] ⇌ NADP + (R)-3-hydroxy-cis-palm-9-eoyl-[acyl-carrier protein]  (cytosol)
   Genes: k141_39678_353_1099

11. 3-oxoacyl-[acyl-carrier-protein] reductase (n-C18:0), EC 1.1.1.100
   H+ + NADPH + 3-Oxooctadecanoyl-[acyl-carrier protein] ⇌ NADP + R-3-Hydroxyoctadecanoyl-acyl-carrierprotein-  (cytosol)
   Genes: k141_39678_353_1099

12. 3-oxoacyl-[acyl-carrier-protein] reductase (n-C18:1), EC 1.1.1.100
   H+ + NADPH + 3-oxo-cis-vacc-11-enoyl-[acyl-carrier protein] ⇌ NADP + (R)-3-hydroxy-cis-vacc-11-enoyl-[acyl-carrier protein]  (cytosol)
   Genes: k141_39678_353_1099